model_modified (SysBioChalmers/EnzymeConstrained_humanModels): Omega-6 fatty acid metabolism
Organism: Homo sapiens
35 reactions and 32 genes.

1. Linoleoyl Coenzyme A, Ferrocytochrome B5:Oxygen Oxidoreductase (6, 7 Cis-Dehydrogenating), EC 1.14.19.3
   H+ + linoleoyl-CoA + NADPH + O2 → gamma-linolenoyl-CoA + 2 H2O + NADP+  (cytosol)
   Genes: FADS2 or FADS1 or FADS3

2. HMR_2371, EC 2.3.1.199
   gamma-linolenoyl-CoA + H+ + malonyl-CoA → 3-oxo-dihomo-gamma-linolenoyl-CoA + CO2 + CoA  (cytosol)
   Genes: ELOVL5 or ELOVL1 or ELOVL7 or ELOVL6 or ELOVL2
   Evidence: PMID 10970790

3. HMR 2374
   3-oxo-dihomo-gamma-linolenoyl-CoA + H+ + NADPH → 3(S)-hydroxy-dihomo-gamma-linolenoyl-CoA + NADP+  (cytosol)

4. HMR 2376
   3(S)-hydroxy-dihomo-gamma-linolenoyl-CoA → H2O + trans-2-cis,cis,cis-8,11,14-eicosatetraenoyl-CoA  (cytosol)

5. HMR_2378, EC 1.3.1.93
   H+ + NADPH + trans-2-cis,cis,cis-8,11,14-eicosatetraenoyl-CoA → dihomo-gamma-linolenoyl-CoA + NADP+  (cytosol)
   Genes: TECR
   Evidence: PMID 10970790

6. HMR 2380, EC 1.14.19.-
   dihomo-gamma-linolenoyl-CoA + H+ + NADPH + O2 → arachidonyl-CoA + 2 H2O + NADP+  (cytosol)
   Genes: FADS2 or FADS1 or FADS3

7. HMR_2383, EC 2.3.1.199
   arachidonyl-CoA + H+ + malonyl-CoA → 3-oxo-docosa-7,10,13,16-all-cis-tetraenoyl-CoA + CO2 + CoA  (cytosol)
   Genes: ELOVL5 or ELOVL1 or ELOVL7 or ELOVL6 or ELOVL2
   Evidence: PMID 10970790

8. HMR_2387, EC 1.1.1.330
   3-oxo-docosa-7,10,13,16-all-cis-tetraenoyl-CoA + H+ + NADPH → 3(S)-hydroxy-docosa-7,10,13,16-all-cis-tetraenoyl-CoA + NADP+  (cytosol)
   Genes: HSD17B12
   Evidence: PMID 10970790

9. HMR_2389, EC 4.2.1.134
   3(S)-hydroxy-docosa-7,10,13,16-all-cis-tetraenoyl-CoA → (2E,7Z,10Z,13Z,16Z)-docosapentaenoyl-CoA + H2O  (cytosol)
   Genes: HACD3 or HIGD2A or HACD1 or HACD2
   Evidence: PMID 10970790

10. HMR_2415, EC 2.3.1.199
   dihomo-gamma-linolenoyl-CoA + H+ + malonyl-CoA → 3-oxo-docosa-cis,cis,cis-10,13,16-trienoyl-CoA + CO2 + CoA  (cytosol)
   Genes: ELOVL5 or ELOVL1 or ELOVL7 or ELOVL6 or ELOVL2
   Evidence: PMID 10970790

11. HMR_2417, EC 1.1.1.330
   3-oxo-docosa-cis,cis,cis-10,13,16-trienoyl-CoA + H+ + NADPH → 3(S)-hydroxy-10,13,16-all-cis-docosatrienoyl-CoA + NADP+  (cytosol)
   Genes: HSD17B12
   Evidence: PMID 10970790

12. HMR_2419, EC 4.2.1.134
   3(S)-hydroxy-10,13,16-all-cis-docosatrienoyl-CoA → H2O + trans,cis,cis,cis-2,10,13,16-docosatetraenoyl-CoA  (cytosol)
   Genes: HACD3 or HIGD2A or HACD1 or HACD2
   Evidence: PMID 10970790

13. HMR_2421, EC 1.3.1.93
   H+ + NADPH + trans,cis,cis,cis-2,10,13,16-docosatetraenoyl-CoA → 10,13,16-docosatrienoyl-CoA + NADP+  (cytosol)
   Genes: TECR
   Evidence: PMID 10970790

14. Very-Long-Chain 3-Oxoacyl Coenzyme A Synthase, EC 2.3.1.199
   (7Z,10Z,13Z,16Z)-docosatetraenoyl-CoA + H+ + malonyl-CoA → 3-oxo-tetracosa-9,12,15,18-all-cis-tetraenoyl-CoA + CO2 + CoA  (cytosol)
   Genes: ELOVL5 or ELOVL1 or ELOVL7 or ELOVL6 or ELOVL2

15. HMR_2397, EC 1.1.1.330
   3-oxo-tetracosa-9,12,15,18-all-cis-tetraenoyl-CoA + H+ + NADPH → 3(S)-hydroxy-tetracosa-12,15,18,21-all-cis-tetraenoyl-CoA + NADP+  (cytosol)
   Genes: HSD17B12
   Evidence: PMID 10970790

16. HMR_2399, EC 4.2.1.134
   3(S)-hydroxy-tetracosa-12,15,18,21-all-cis-tetraenoyl-CoA → 2-trans-9,12,15,18-all-cis-tetracosapentaenoyl-CoA + H2O  (cytosol)
   Genes: HACD3 or HIGD2A or HACD1 or HACD2
   Evidence: PMID 10970790

17. HMR_2401, EC 1.3.1.93
   2-trans-9,12,15,18-all-cis-tetracosapentaenoyl-CoA + H+ + NADPH → (9Z,12Z,15Z,18Z)-tetracosatetraenoyl-CoA + NADP+  (cytosol)
   Genes: TECR
   Evidence: PMID 10970790

18. HMR_2408, EC 1.3.3.6
   (6Z,9Z,12Z,15Z,18Z)-tetracosapentaenoyl-CoA + O2 → H2O2 + trans-2-all-cis-6,9,12,15,18-tetracosahexaenoyl-CoA  (peroxisome)
   Genes: ACOX3 or ACOX1
   Evidence: PMID 11734209

19. HMR_2411, EC 2.3.1.16
   3-oxo-all-cis-6,9,12,15,18-tetracosapentaenoyl-CoA + CoA → (4Z,7Z,10Z,13Z,16Z)-docosapentaenoyl-CoA + acetyl-CoA  (peroxisome)
   Genes: ACAA1 and MYO5B
   Evidence: PMID 11734209

20. HMR_2423, EC 2.3.1.199
   H+ + linoleoyl-CoA + malonyl-CoA → 3-oxoeicosa-cis,cis-11,14-dienoyl-CoA + CO2 + CoA  (cytosol)
   Genes: ELOVL5 or ELOVL1 or ELOVL7 or ELOVL6 or ELOVL2
   Evidence: PMID 10970790

21. HMR_2426, EC 1.1.1.330
   3-oxoeicosa-cis,cis-11,14-dienoyl-CoA + H+ + NADPH → (3S)-hydroxy-eicosa-cis,cis-11,14-dienoyl-CoA + NADP+  (cytosol)
   Genes: HSD17B12
   Evidence: PMID 10970790

22. HMR_2428, EC 4.2.1.134
   (3S)-hydroxy-eicosa-cis,cis-11,14-dienoyl-CoA → H2O + trans,cis,cis-2,11,14-eicosatrienoyl-CoA  (cytosol)
   Genes: HACD3 or HIGD2A or HACD1 or HACD2
   Evidence: PMID 10970790

23. HMR_2430, EC 1.3.1.93
   H+ + NADPH + trans,cis,cis-2,11,14-eicosatrienoyl-CoA → (11Z,14Z)-eicosadienoyl-CoA + NADP+  (cytosol)
   Genes: TECR
   Evidence: PMID 10970790

24. Very-Long-Chain 3-Oxoacyl Coenzyme A Synthase, EC 2.3.1.199
   (11Z,14Z)-eicosadienoyl-CoA + H+ + malonyl-CoA → 3-oxodocasa-cis,cis-13,16-dienoyl-CoA + CO2 + CoA  (cytosol)
   Genes: ELOVL5 or ELOVL1 or ELOVL7 or ELOVL6 or ELOVL2
   Evidence: PMID 10970790

25. Very-Long-Chain 3-Oxoacyl Coenzyme A Reductase, EC 1.1.1.330
   3-oxodocasa-cis,cis-13,16-dienoyl-CoA + H+ + NADPH → (3S)-hydroxy-docasa-cis,cis-13,16-dienoyl-CoA + NADP+  (cytosol)
   Genes: HSD17B12
   Evidence: PMID 10970790

26. Very-Long-Chain (3R)-3-Hydroxyacyl Coenzyme A Dehydratase, EC 4.2.1.134
   (3S)-hydroxy-docasa-cis,cis-13,16-dienoyl-CoA → H2O + trans,cis,cis-2,13,16-docasatrienoyl-CoA  (cytosol)
   Genes: HACD3 or HIGD2A or HACD1 or HACD2
   Evidence: PMID 10970790

27. Very-Long-Chain Enoyl Coenzyme A Reductase, EC 1.3.1.93
   H+ + NADPH + trans,cis,cis-2,13,16-docasatrienoyl-CoA → (13Z,16Z)-docosadienoyl-CoA + NADP+  (cytosol)
   Genes: TECR
   Evidence: PMID 10970790

28. Medium-Chain Acyl Coenzyme A Dehydrogenase, EC 1.3.8.7, 1.3.8.8, 1.3.8.9, 1.3.99.-
   FAD + gamma-linolenoyl-CoA → (2E,6Z,9Z,12Z)-octadecatetraenoyl-CoA + FADH2  (mitochondria)
   Genes: ACADVL or ACADM or ACAD9
   Evidence: PMID 10407780, 7775433

29. Enoyl Coenzyme A Hydratase, EC 4.2.1.17
   (2E,6Z,9Z,12Z)-octadecatetraenoyl-CoA + H2O → 3(S)-hydroxy-(6Z,9Z,12Z)-octadecatrienoyl-CoA  (mitochondria)
   Genes: HADHA and EHHADH and ECHS1
   Evidence: PMID 10407780, 7775433

30. 3-Hydroxyacyl Coenzyme A Dehydrogenase, EC 1.1.1.35, 1.1.1.211
   3(S)-hydroxy-(6Z,9Z,12Z)-octadecatrienoyl-CoA + NAD+ ⇌ 3-oxo-(6Z,9Z,12Z)-octadecatrienoyl-CoA + H+ + NADH  (mitochondria)
   Genes: HSD17B10 and HADHA and HADH
   Evidence: PMID 10407780, 7775433

31. Acetyl Coenzyme A C-Acyltransferase, EC 2.3.1.16, 1.1.1.211
   (4Z,7Z,10Z)-hexadecatrienoyl-CoA + acetyl-CoA ⇌ 3-oxo-(6Z,9Z,12Z)-octadecatrienoyl-CoA + CoA  (mitochondria)
   Genes: HADHA and HADHB and ACAA2
   Evidence: PMID 10407780, 7775433

32. Medium-Chain Acyl Coenzyme A Dehydrogenase, EC 1.3.8.7, 1.3.8.8, 1.3.8.9, 1.3.99.-
   (4Z,7Z,10Z)-hexadecatrienoyl-CoA + O2 → (2E,4Z,7Z,10Z)-hexadecatetraenoyl-CoA + H2O2  (mitochondria)
   Genes: ACADVL or ACADM or ACAD9
   Evidence: PMID 10407780, 7775433

33. 2, 4-Dienoyl Coenzyme A Reductase (NADPH), EC 1.3.1.34
   (2E,4Z,7Z,10Z)-hexadecatetraenoyl-CoA + H+ + NADPH ⇌ (3Z,7Z,10Z)-hexadecatrienoyl-CoA + NADP+  (mitochondria)
   Genes: DECR1 or DECR2
   Evidence: PMID 10407780, 7775433

34. HMR_3458, EC 5.3.3.8
   (3Z,7Z,10Z)-hexadecatrienoyl-CoA → trans,cis,cis-2,7,10-hexadecatrienoyl-CoA  (mitochondria)
   Genes: ECI1 or ECI2
   Evidence: PMID 10407780, 7775433

35. HMR 2393
   (7Z,10Z,13Z,16Z)-docosatetraenoyl-CoA + H+ + NADPH + O2 → (4Z,7Z,10Z,13Z,16Z)-docosapentaenoyl-CoA + 2 H2O + NADP+  (cytosol)

Genes: FADS2, FADS1, FADS3, ELOVL5, ELOVL1, ELOVL7, ELOVL6, ELOVL2, TECR, HSD17B12, HACD3, HIGD2A, HACD1, HACD2, ACOX3, ACOX1, ACAA1, MYO5B, ACADVL, ACADM, ACAD9, HADHA, EHHADH, ECHS1, HSD17B10, HADH, HADHB, ACAA2, DECR1, DECR2, ECI1, ECI2